One subsystem of iJNP4SB_ME_simplified (SBGlab/PET2PHA), a genome-scale metabolic model of Pseudomonas putida KT2440: 4 reactions and 5 genes.
The model file names no subsystems; reactions are grouped by the subsystem or pathway that their identifiers have in BiGG, VMH, KEGG or MetaCyc, so a group may be only a fragment of its pathway.

1. UDP N acetylglucosamine acyltransferase hydroxydecanoyl
   R 3 Hydroxydecanoyl acyl carrier protein + UDP N acetyl D glucosamine ⇌ acyl carrier protein + UDP 3 O 3 hydroxydecanoyl N acetylglucosamine  (cytosol)
   Genes: PP_1915 and PP_1603

2. UDP 3 O acetylglucosamine deacetylase hydroxydecanoil
   H2O + UDP 3 O 3 hydroxydecanoyl N acetylglucosamine → Acetate + UDP 3 O 3 hydroxydecanoyl D glucosamine  (cytosol)
   Genes: PP_1343

3. UDP 3 O 3 hydroxymyristoyl glucosamine acyltransferase
   R 3 Hydroxydodecanoyl acyl carrier protein + UDP 3 O 3 hydroxydecanoyl D glucosamine → H + acyl carrier protein + UDP 2 3 3 hydroxydode decanoyl glucosamine  (cytosol)
   Genes: PP_1601

4. Lipid A disaccaride synthase
   2 3 3 hydroxydode decanoyl beta D glucosaminyl 1 phosphate + UDP 2 3 3 hydroxydode decanoyl glucosamine → H + UDP + Lipid A Disaccharide dode and decanoyl  (cytosol)
   Genes: PP_1604

Genes: PP_1604, PP_1601, PP_1915, PP_1603, PP_1343

Subsystem: Lipopolysaccharide/O-antigen Biosynthesis